A KEGG organism pathway
Organism: Allorhizobium ampelinum (Prokaryotes > Bacteria > Alphaproteobacteria > Allorhizobium) (part 5 of 9)
Derived from the reference map by orthology, which does not show that the pathway is active here.

[Reaction sequence 71 (genes listed for only part of it)]
Step 4: 1-Deoxy-D-xylulose 5-phosphate + Iminoglycine + Thiocarboxy-[sulfur-carrier protein] <=> 2-[(2R,5Z)-2-Carboxy-4-methylthiazol-5(2H)-ylidene]ethyl phosphate. 1-Deoxy-D-xylulose 5-phosphate + Iminoglycine + Thiocarboxy-[sulfur-carrier protein] <=> 2-[(2R,5Z)-2-Carboxy-4-methylthiazol-5(2H)-ylidene]ethyl phosphate + Sulfur-carrier protein + 2 H2O (R10247, EC 2.8.1.10). Catalysed by thiazole synthase: thiG (Avi_5920).
Step 5: 2-[(2R,5Z)-2-Carboxy-4-methylthiazol-5(2H)-ylidene]ethyl phosphate <=> 2-(2-Carboxy-4-methylthiazol-5-yl)ethyl phosphate. Reaction R09977. No gene is listed for this step.
Step 6: New starting compound: Aminoimidazole ribotide <=> 4-Amino-2-methyl-5-(phosphooxymethyl)pyrimidine. Aminoimidazole ribotide + S-Adenosyl-L-methionine <=> 4-Amino-2-methyl-5-(phosphooxymethyl)pyrimidine + 5'-Deoxyadenosine + L-Methionine + Formate + CO (R03472, EC 4.1.99.17). Catalysed by phosphomethylpyrimidine synthase: thiC (Avi_5917).
Step 7: 4-Amino-2-methyl-5-(phosphooxymethyl)pyrimidine <=> 4-Amino-5-hydroxymethyl-2-methylpyrimidine diphosphate. ATP + 4-Amino-2-methyl-5-(phosphooxymethyl)pyrimidine <=> ADP + 4-Amino-5-hydroxymethyl-2-methylpyrimidine diphosphate (R04509, EC 2.7.4.7). Catalysed by hydroxymethylpyrimidine/phosphomethylpyrimidine kinase: thiD (Avi_0372).
Step 8: 4-Amino-5-hydroxymethyl-2-methylpyrimidine diphosphate + 2-(2-Carboxy-4-methylthiazol-5-yl)ethyl phosphate <=> Thiamin monophosphate. 4-Amino-5-hydroxymethyl-2-methylpyrimidine diphosphate + 2-(2-Carboxy-4-methylthiazol-5-yl)ethyl phosphate <=> Thiamin monophosphate + Diphosphate + CO2 (R10712, EC 2.5.1.3). Catalysed by thiamine-phosphate pyrophosphorylase: thiE (Avi_3675), Avi_5922.
Step 9: Thiamin monophosphate <=> Thiamin diphosphate. Reaction R00617. No gene is listed for this step.

[Reaction sequence 72 (genes listed for only part of it)]
Step 1: L-Glutamate <=> 4-Aminobutanoate. Reaction R00261. No gene is listed for this step.
Step 2: 4-Aminobutanoate <=> Succinate semialdehyde. 4-Aminobutanoate + 2-Oxoglutarate <=> Succinate semialdehyde + L-Glutamate (R01648, EC 2.6.1.19). Catalysed by 4-aminobutyrate aminotransferase: argD (Avi_7694); 4-aminobutyrate aminotransferase / (S)-3-amino-2-methylpropionate transaminase / 5-aminovalerate transaminase: Avi_5524. Alternatively: 4-Aminobutanoate + Pyruvate <=> Succinate semialdehyde + L-Alanine (R10178, EC 2.6.1.96). Catalysed by 4-aminobutyrate---pyruvate transaminase: Avi_9130.
Step 3: Succinate semialdehyde <=> Succinate. Succinate semialdehyde + NAD+ + H2O <=> Succinate + NADH + H+ (R00713, EC 1.2.1.16). Catalysed by succinate-semialdehyde dehydrogenase / glutarate-semialdehyde dehydrogenase: attK2, attK. Alternatively: Succinate semialdehyde + NADP+ + H2O <=> Succinate + NADPH + H+ (R00714, EC 1.2.1.16, 1.2.1.79). Catalysed by succinate-semialdehyde dehydrogenase / glutarate-semialdehyde dehydrogenase: attK2, attK.

[Reaction sequence 73 (genes listed for only part of it)]
Step 1: L-Valine <=> 3-Methyl-2-oxobutanoic acid. Reaction R01214 (ilvE, Avi_1393), as in step 5 of reaction sequence 5.
Step 2: 3-Methyl-2-oxobutanoic acid <=> 2-Dehydropantoate. 5,10-Methylenetetrahydrofolate + 3-Methyl-2-oxobutanoic acid + H2O <=> Tetrahydrofolate + 2-Dehydropantoate (R01226, EC 2.1.2.11). Catalysed by 3-methyl-2-oxobutanoate hydroxymethyltransferase: panB (Avi_2847).
Step 3: 2-Dehydropantoate <=> (R)-Pantoate. (R)-Pantoate + NADP+ <=> 2-Dehydropantoate + NADPH + H+ (R02472, EC 1.1.1.169). Catalysed by 2-dehydropantoate 2-reductase: Avi_5177.
Step 4: New starting compound: L-Aspartate <=> beta-Alanine. Reaction R00489. No gene is listed for this step.
Step 5: (R)-Pantoate + beta-Alanine <=> Pantothenate. ATP + (R)-Pantoate + beta-Alanine <=> AMP + Diphosphate + Pantothenate (R02473, EC 6.3.2.1). Catalysed by pantoate--beta-alanine ligase: panC (Avi_2846).

[Reaction sequence 74]
Step 1: Sulfate <=> Adenylyl sulfate. ATP + Sulfate <=> Diphosphate + Adenylyl sulfate (R00529, EC 2.7.7.4). Catalysed by bifunctional enzyme CysN/CysC: cysN (Avi_9629); sulfate adenylyltransferase subunit 1: cysN (Avi_1122); sulfate adenylyltransferase subunit 2: cysD (Avi_1120), Avi_9630.
Step 2: Adenylyl sulfate <=> 3'-Phosphoadenylyl sulfate. ATP + Adenylyl sulfate <=> ADP + 3'-Phosphoadenylyl sulfate (R00509, EC 2.7.1.25). Catalysed by adenylylsulfate kinase: Avi_3519; bifunctional enzyme CysN/CysC: cysN.
Step 3: 3'-Phosphoadenylyl sulfate <=> Sulfite. Thioredoxin + 3'-Phosphoadenylyl sulfate <=> Thioredoxin disulfide + Sulfite + Adenosine 3',5'-bisphosphate (R02021, EC 1.8.4.8). Catalysed by phosphoadenosine phosphosulfate reductase: cysH (Avi_1118).
Step 4: Sulfite <=> Hydrogen sulfide. Hydrogen sulfide + 3 NADP+ + 3 H2O <=> Sulfite + 3 NADPH + 3 H+ (R00858, EC 1.8.1.2). Catalysed by sulfite reductase (NADPH) hemoprotein beta-component: cysI (Avi_2148).

[Reaction sequence 75 (genes listed for only part of it)]
Step 1: Xanthine <=> Urate. Reaction R02103 (Avi_2456, Avi_5107, Avi_2457, Avi_5106, xdhA, xdhB, Avi_2459, Avi_5103), as in step 7 of reaction sequence 23.
Step 2: Urate <=> 5-Hydroxyisourate. Urate + NADH + H+ + Oxygen <=> 5-Hydroxyisourate + NAD+ + H2O (R09514, EC 1.14.13.113). Catalysed by FAD-dependent urate hydroxylase: Avi_5281.
Step 3: 5-Hydroxyisourate <=> 5-Hydroxy-2-oxo-4-ureido-2,5-dihydro-1H-imidazole-5-carboxylate. 5-Hydroxyisourate + H2O <=> 5-Hydroxy-2-oxo-4-ureido-2,5-dihydro-1H-imidazole-5-carboxylate (R06601, EC 3.5.2.17). Catalysed by 5-hydroxyisourate hydrolase: pucM (Avi_3340).
Step 4: 5-Hydroxy-2-oxo-4-ureido-2,5-dihydro-1H-imidazole-5-carboxylate <=> (S)-Allantoin. Reaction R06604. No gene is listed for this step.
Step 5: (S)-Allantoin <=> Allantoate. (S)-Allantoin + H2O <=> Allantoate (R02425, EC 3.5.2.5). Catalysed by allantoinase: Avi_7538; allantoinase: Avi_3355.
Step 6: Allantoate <=> Urea. Reaction R02422. No gene is listed for this step.

[Reaction sequence 76 (genes listed for only part of it)]
Step 1: D-Galactonate <=> 2-Dehydro-3-deoxy-D-galactonate. Reaction R03033. No gene is listed for this step.
Step 2: 2-Dehydro-3-deoxy-D-galactonate <=> 2-Dehydro-3-deoxy-6-phospho-D-galactonate. ATP + 2-Dehydro-3-deoxy-D-galactonate <=> ADP + 2-Dehydro-3-deoxy-6-phospho-D-galactonate (R03387, EC 2.7.1.58). Catalysed by 2-dehydro-3-deoxygalactonokinase: dgoK (Avi_3914).
Step 3: 2-Dehydro-3-deoxy-6-phospho-D-galactonate <=> D-Glyceraldehyde 3-phosphate. 2-Dehydro-3-deoxy-6-phospho-D-galactonate <=> Pyruvate + D-Glyceraldehyde 3-phosphate (R01064, EC 4.1.2.21). Catalysed by 2-dehydro-3-deoxyphosphogalactonate aldolase: Avi_3915.
Step 4: D-Glyceraldehyde 3-phosphate <=> 3-Phospho-D-glyceroyl phosphate. Reaction R01061 (gapA), as in step 2 of reaction sequence 18.
Step 5: 3-Phospho-D-glyceroyl phosphate <=> 3-Phospho-D-glycerate. Reaction R01512 (pgk), as in step 3 of reaction sequence 18.

[Reaction sequence 77]
Step 1: Chorismate <=> Prephenate (R01715, EC 5.4.99.5). Catalysed by chorismate mutase: tyrA (Avi_4204).
Step 2: Prephenate <=> Phenylpyruvate. Prephenate <=> Phenylpyruvate + H2O + CO2 (R01373, EC 4.2.1.51, 4.2.1.91). Catalysed by cyclohexadienyl dehydratase: Avi_0614; prephenate dehydratase: pheA (Avi_0105).
Step 3: Phenylpyruvate <=> L-Phenylalanine. L-Phenylalanine + 2-Oxoglutarate <=> Phenylpyruvate + L-Glutamate (R00694, EC 2.6.1.1, 2.6.1.9). Catalysed by aspartate aminotransferase: aatA (Avi_1056), aatA (Avi_3150), aatA (Avi_7660); aspartate aminotransferase: Avi_7524; histidinol-phosphate aminotransferase: hisC.

[Reaction sequence 78 (genes listed for only part of it)]
Step 1: L-Methionine <=> S-Adenosyl-L-methionine. Orthophosphate + Diphosphate + S-Adenosyl-L-methionine <=> ATP + L-Methionine + H2O (R00177, EC 2.5.1.6). Catalysed by S-adenosylmethionine synthetase: metK (Avi_0444).
Step 2: S-Adenosyl-L-methionine <=> S-Adenosyl-L-homocysteine. S-Adenosyl-L-methionine + DNA cytosine <=> S-Adenosyl-L-homocysteine + 5-Methylcytosine in DNA (R04858, EC 2.1.1.37). Catalysed by DNA (cytosine-5)-methyltransferase 1: Avi_2742, Avi_6177.
Step 3: S-Adenosyl-L-homocysteine <=> L-Homocysteine. S-Adenosyl-L-homocysteine + H2O <=> Adenosine + L-Homocysteine (R00192, EC 3.13.2.1). Catalysed by adenosylhomocysteinase: ahcY (Avi_0049).
Step 4: L-Serine + L-Homocysteine <=> L-Cystathionine. Reaction R01290. No gene is listed for this step.

[Reaction sequence 79 (genes listed for only part of it)]
Step 1: Putrescine <=> gamma-L-Glutamylputrescine. Reaction R07414. No gene is listed for this step.
Step 2: gamma-L-Glutamylputrescine <=> gamma-Glutamyl-gamma-aminobutyraldehyde. gamma-L-Glutamylputrescine + H2O + Oxygen <=> gamma-Glutamyl-gamma-aminobutyraldehyde + Ammonia + Hydrogen peroxide (R07415, EC 1.4.3.-). Catalysed by gamma-glutamylputrescine oxidase: ordL (Avi_0799).
Step 3: gamma-Glutamyl-gamma-aminobutyraldehyde <=> 4-(L-gamma-Glutamylamino)butanoate. gamma-Glutamyl-gamma-aminobutyraldehyde + NAD+ + H2O <=> 4-(L-gamma-Glutamylamino)butanoate + NADH + H+ (R07417, EC 1.2.1.99). Catalysed by 4-(gamma-glutamylamino)butanal dehydrogenase: dhaL (Avi_7257). Alternatively: gamma-Glutamyl-gamma-aminobutyraldehyde + NADP+ + H2O <=> 4-(L-gamma-Glutamylamino)butanoate + NADPH + H+ (R07418, EC 1.2.1.99). Catalysed by 4-(gamma-glutamylamino)butanal dehydrogenase: dhaL.
Step 4: 4-(L-gamma-Glutamylamino)butanoate <=> 4-Aminobutanoate. Reaction R07419. No gene is listed for this step.

[Reaction sequence 80 (genes listed for only part of it)]
Step 1: D-Ribulose 5-phosphate <=> D-Arabinose 5-phosphate. D-Arabinose 5-phosphate <=> D-Ribulose 5-phosphate (R01530, EC 5.3.1.13). Catalysed by arabinose-5-phosphate isomerase: kpsF (Avi_3722).
Step 2: D-Arabinose 5-phosphate <=> 3-Deoxy-D-manno-octulosonate 8-phosphate. 3-Deoxy-D-manno-octulosonate 8-phosphate + Orthophosphate <=> Phosphoenolpyruvate + D-Arabinose 5-phosphate + H2O (R03254, EC 2.5.1.55). Catalysed by 2-dehydro-3-deoxyphosphooctonate aldolase (KDO 8-P synthase): kdsA (Avi_2107).
Step 3: 3-Deoxy-D-manno-octulosonate 8-phosphate <=> 3-Deoxy-D-manno-octulosonate. Reaction R03350. No gene is listed for this step.
Step 4: 3-Deoxy-D-manno-octulosonate <=> CMP-3-deoxy-D-manno-octulosonate. CTP + 3-Deoxy-D-manno-octulosonate <=> Diphosphate + CMP-3-deoxy-D-manno-octulosonate (R03351, EC 2.7.7.38). Catalysed by 3-deoxy-manno-octulosonate cytidylyltransferase (CMP-KDO synthetase): kdsB (Avi_0103).

[Reaction sequence 81 (genes listed for only part of it)]
Step 1: Pimeloyl-[acyl-carrier protein] <=> 8-Amino-7-oxononanoate. Pimeloyl-[acyl-carrier protein] + L-Alanine <=> 8-Amino-7-oxononanoate + Acyl-carrier protein + CO2 (R10124, EC 2.3.1.47). Catalysed by 8-amino-7-oxononanoate synthase: Avi_4329.
Step 2: New starting compound: Pimeloyl-CoA <=> 8-Amino-7-oxononanoate. Pimeloyl-CoA + L-Alanine <=> 8-Amino-7-oxononanoate + CoA + CO2 (R03210, EC 2.3.1.47). Catalysed by 8-amino-7-oxononanoate synthase: Avi_4329.
Step 3: 8-Amino-7-oxononanoate <=> 7,8-Diaminononanoate. Reaction R03231. No gene is listed for this step.
Step 4: 7,8-Diaminononanoate <=> Dethiobiotin. Reaction R03182. No gene is listed for this step.
Step 5: Dethiobiotin <=> Biotin. Dethiobiotin + Sulfur donor + 2 S-Adenosyl-L-methionine + 2 e- + 2 H+ <=> Biotin + 2 L-Methionine + 2 5'-Deoxyadenosine (R01078, EC 2.8.1.6). Catalysed by biotin synthase: bioB (Avi_3108).

[Reaction sequence 82 (genes listed for only part of it)]
Step 1: Pyruvate <=> (R)-2-Methylmalate. Reaction R07399. No gene is listed for this step.
Step 2: (R)-2-Methylmalate <=> 2-Methylmaleate. (R)-2-Methylmalate <=> 2-Methylmaleate + H2O (R03896, EC 4.2.1.35). Catalysed by 3-isopropylmalate/(R)-2-methylmalate dehydratase large subunit: leuC; 3-isopropylmalate/(R)-2-methylmalate dehydratase small subunit: leuD.
Step 3: 2-Methylmaleate <=> D-erythro-3-Methylmalate. 2-Methylmaleate + H2O <=> D-erythro-3-Methylmalate (R03898, EC 4.2.1.35). Catalysed by 3-isopropylmalate/(R)-2-methylmalate dehydratase large subunit: leuC; 3-isopropylmalate/(R)-2-methylmalate dehydratase small subunit: leuD.
Step 4: D-erythro-3-Methylmalate <=> 2-Oxobutanoate. 2-Oxobutanoate + CO2 + NADH + H+ <=> D-erythro-3-Methylmalate + NAD+ (R00994, EC 1.1.1.85). Catalysed by 3-isopropylmalate dehydrogenase: leuB.

[Reaction sequence 83 (genes listed for only part of it)]
Step 1: Hydroxyproline <=> cis-4-Hydroxy-D-proline (R03296, EC 5.1.1.8). Catalysed by 4-hydroxyproline epimerase: Avi_7251.
Step 2: cis-4-Hydroxy-D-proline <=> 1-Pyrroline-4-hydroxy-2-carboxylate. Reaction R11428. No gene is listed for this step.
Step 3: 1-Pyrroline-4-hydroxy-2-carboxylate <=> 2,5-Dioxopentanoate. 1-Pyrroline-4-hydroxy-2-carboxylate + H2O <=> 2,5-Dioxopentanoate + Ammonia (R02280, EC 3.5.4.22). Catalysed by 1-pyrroline-4-hydroxy-2-carboxylate deaminase: dapA (Avi_5576).
Step 4: 2,5-Dioxopentanoate <=> 2-Oxoglutarate. 2,5-Dioxopentanoate + NADP+ + H2O <=> 2-Oxoglutarate + NADPH + H+ (R00264, EC 1.2.1.26, 1.2.1.3). Catalysed by aldehyde dehydrogenase (NAD+): Avi_3559, vdh (Avi_5334), Avi_5673, vdh (Avi_5953), Avi_8188; 2,5-dioxopentanoate dehydrogenase: Avi_3912.

[Reaction sequence 84 (genes listed for only part of it)]
Step 1: 5-(2-Hydroxyethyl)-4-methylthiazole <=> 4-Methyl-5-(2-phosphooxyethyl)thiazole. Reaction R04448. No gene is listed for this step.
Step 2: New starting compound: 4-Amino-5-hydroxymethyl-2-methylpyrimidine <=> 4-Amino-2-methyl-5-(phosphooxymethyl)pyrimidine. ATP + 4-Amino-5-hydroxymethyl-2-methylpyrimidine <=> ADP + 4-Amino-2-methyl-5-(phosphooxymethyl)pyrimidine (R03471, EC 2.7.1.49). Catalysed by hydroxymethylpyrimidine/phosphomethylpyrimidine kinase: thiD.
Step 3: 4-Amino-2-methyl-5-(phosphooxymethyl)pyrimidine <=> 4-Amino-5-hydroxymethyl-2-methylpyrimidine diphosphate. Reaction R04509 (thiD), as in step 7 of reaction sequence 71.
Step 4: 4-Amino-5-hydroxymethyl-2-methylpyrimidine diphosphate + 4-Methyl-5-(2-phosphooxyethyl)thiazole <=> Thiamin monophosphate. 4-Amino-5-hydroxymethyl-2-methylpyrimidine diphosphate + 4-Methyl-5-(2-phosphooxyethyl)thiazole <=> Diphosphate + Thiamin monophosphate (R03223, EC 2.5.1.3). Catalysed by thiamine-phosphate pyrophosphorylase: thiE, Avi_5922.

[Reaction sequence 85 (genes listed for only part of it)]
Step 1: 1,6-Anhydro-N-acetyl-beta-muramate <=> N-Acetylmuramic acid 6-phosphate. ATP + 1,6-Anhydro-N-acetyl-beta-muramate + H2O <=> ADP + N-Acetylmuramic acid 6-phosphate (R12755, EC 2.7.1.170). Catalysed by anhydro-N-acetylmuramic acid kinase: Avi_2047.
Step 2: N-Acetylmuramic acid 6-phosphate <=> N-Acetylmuramate. Reaction R11785. No gene is listed for this step.
Step 3: N-Acetylmuramate <=> N-Acetylmuramic acid alpha-1-phosphate. N-Acetylmuramate + ATP <=> N-Acetylmuramic acid alpha-1-phosphate + ADP (R11024, EC 2.7.1.221). Catalysed by N-acetylmuramate 1-kinase: Avi_0051.
Step 4: N-Acetylmuramic acid alpha-1-phosphate <=> UDP-N-acetylmuramate. N-Acetylmuramic acid alpha-1-phosphate + UTP <=> UDP-N-acetylmuramate + Diphosphate (R11025, EC 2.7.7.99). Catalysed by N-acetyl-alpha-D-muramate 1-phosphate uridylyltransferase: Avi_0053.

[Reaction sequence 86 (genes listed for only part of it)]
Step 1: Dimethylallyl diphosphate + Isopentenyl diphosphate <=> Geranyl diphosphate. Dimethylallyl diphosphate + Isopentenyl diphosphate <=> Diphosphate + Geranyl diphosphate (R01658, EC 2.5.1.1). Catalysed by farnesyl diphosphate synthase: ispA (Avi_4337).
Step 2: Geranyl diphosphate + Isopentenyl diphosphate <=> trans,trans-Farnesyl diphosphate. Geranyl diphosphate + Isopentenyl diphosphate <=> Diphosphate + trans,trans-Farnesyl diphosphate (R02003, EC 2.5.1.10). Catalysed by farnesyl diphosphate synthase: ispA.
Step 3: trans,trans-Farnesyl diphosphate + Isopentenyl diphosphate <=> Geranylgeranyl diphosphate. Reaction R02061. No gene is listed for this step.

[Reaction sequence 87 (genes listed for only part of it)]
Step 1: Putrescine <=> N-Acetylputrescine. Reaction R01156. No gene is listed for this step.
Step 2: N-Acetylputrescine <=> N4-Acetylaminobutanal. N-Acetylputrescine + H2O + Oxygen <=> N4-Acetylaminobutanal + Ammonia + Hydrogen peroxide (R04025, EC 1.4.3.4). Catalysed by monoamine oxidase: Avi_2873.
Step 3: N4-Acetylaminobutanal <=> 4-Acetamidobutanoate. N4-Acetylaminobutanal + NAD+ + H2O <=> 4-Acetamidobutanoate + NADH + H+ (R05050, EC 1.2.1.3). Catalysed by aldehyde dehydrogenase (NAD+): Avi_3559, vdh, Avi_5673, Avi_8188.
Step 4: 4-Acetamidobutanoate <=> 4-Aminobutanoate. Reaction R01987. No gene is listed for this step.

[Reaction sequence 88 (genes listed for only part of it)]
Step 1: L-Lysine <=> N6-Hydroxy-L-lysine. L-Lysine + Oxygen + NADPH + H+ <=> N6-Hydroxy-L-lysine + NADP+ + H2O (R00448, EC 1.14.13.59). Catalysed by lysine N6-hydroxylase: Avi_5731.
Step 2: N6-Hydroxy-L-lysine <=> N6-Acetyl-N6-hydroxy-L-lysine. Acetyl-CoA + N6-Hydroxy-L-lysine <=> CoA + N6-Acetyl-N6-hydroxy-L-lysine (R03168, EC 2.3.1.102). Catalysed by acetyl CoA:N6-hydroxylysine acetyl transferase: Avi_5729.
Step 3: N6-Acetyl-N6-hydroxy-L-lysine + Citrate <=> N2-Citryl-N6-acetyl-N6-hydroxy-L-lysine. Reaction R10090. No gene is listed for this step.
Step 4: N2-Citryl-N6-acetyl-N6-hydroxy-L-lysine <=> Aerobactin. Reaction R10091. No gene is listed for this step.

[Reaction sequence 89 (genes listed for only part of it)]
Step 1: D-Glucose 1-phosphate <=> CDP-glucose. CTP + D-Glucose 1-phosphate <=> Diphosphate + CDP-glucose (R00956, EC 2.7.7.33). Catalysed by glucose-1-phosphate cytidylyltransferase: rfbF (Avi_0626).
Step 2: CDP-glucose <=> CDP-4-dehydro-6-deoxy-D-glucose. CDP-glucose <=> CDP-4-dehydro-6-deoxy-D-glucose + H2O (R02426, EC 4.2.1.45). Catalysed by CDP-glucose 4,6-dehydratase: rfbG (Avi_0627).
Step 3: CDP-4-dehydro-6-deoxy-D-glucose <=> CDP-4-dehydro-3,6-dideoxy-D-glucose. Reaction R03391 or R03392. No gene is listed for this step.
Step 4: CDP-4-dehydro-3,6-dideoxy-D-glucose <=> CDP-abequose. Reaction R08711. No gene is listed for this step.

[Reaction sequence 90 (genes listed for only part of it)]
Step 1: D-Mannose <=> D-Mannose 6-phosphate. Reaction R01326. No gene is listed for this step.
Step 2: D-Mannose 6-phosphate <=> D-Mannose 1-phosphate (R01818, EC 5.4.2.8). Catalysed by phosphomannomutase: noeK (Avi_0126).
Step 3: D-Mannose 1-phosphate <=> GDP-mannose. GTP + D-Mannose 1-phosphate <=> Diphosphate + GDP-mannose (R00885, EC 2.7.7.13). Catalysed by mannose-1-phosphate guanylyltransferase: Avi_3751.

[Further reactions]
  3-Hydroxypropionyl-CoA <=> Propenoyl-CoA. 3-Hydroxypropionyl-CoA <=> Propenoyl-CoA + H2O (R03045, EC 4.2.1.17). Catalysed by 3-hydroxyacyl-CoA dehydrogenase / enoyl-CoA hydratase / 3-hydroxybutyryl-CoA epimerase: fadB.
  Propenoyl-CoA <=> Propanoyl-CoA. Propanoyl-CoA + NADP+ <=> Propenoyl-CoA + NADPH + H+ (R00919, EC 1.3.1.-). Catalysed by acrylyl-CoA reductase (NADPH): Avi_6131.
  Catechol <=> 2-Hydroxymuconate semialdehyde. Catechol + Oxygen <=> 2-Hydroxymuconate semialdehyde (R00816, EC 1.13.11.2). Catalysed by catechol 2,3-dioxygenase: Avi_5079, Avi_5318; catechol 2,3-dioxygenase: Avi_1264.
  4-Methylcatechol <=> 2-Hydroxy-5-methyl-cis,cis-muconic semialdehyde. 4-Methylcatechol + Oxygen <=> 2-Hydroxy-5-methyl-cis,cis-muconic semialdehyde (R05295, EC 1.13.11.2). Catalysed by catechol 2,3-dioxygenase: Avi_5079, Avi_5318; catechol 2,3-dioxygenase: Avi_1264.
  Pyruvate <=> Oxaloacetate. ATP + Pyruvate + HCO3- <=> ADP + Orthophosphate + Oxaloacetate (R00344, EC 6.4.1.1). Catalysed by pyruvate carboxylase: pycA (Avi_4375).
  Acetoacetyl-CoA <=> (R)-3-Hydroxybutanoyl-CoA. (R)-3-Hydroxybutanoyl-CoA + NADP+ <=> Acetoacetyl-CoA + NADPH + H+ (R01977, EC 1.1.1.36). Catalysed by acetoacetyl-CoA reductase: phbB (Avi_4345).
  (2S)-Ethylmalonyl-CoA <=> (2R)-Ethylmalonyl-CoA (R09979, EC 5.1.99.1). Catalysed by methylmalonyl-CoA/ethylmalonyl-CoA epimerase: gloA.
  2-Oxoglutarate <=> L-Glutamate. L-Glutamate + NADP+ + H2O <=> 2-Oxoglutarate + Ammonia + NADPH + H+ (R00248, EC 1.4.1.13). Catalysed by glutamate synthase (NADPH) large chain: gltB (Avi_3734); glutamate synthase (NADPH) small chain: gltD (Avi_3730).
  5'-Methylthioadenosine <=> 5-Methylthio-D-ribose. 5'-Methylthioadenosine + H2O <=> Adenine + 5-Methylthio-D-ribose (R01401, EC 3.2.2.9). Catalysed by adenosylhomocysteine nucleosidase: pfs (Avi_0328).
  5'-Methylthioadenosine <=> S-Methyl-5-thio-D-ribose 1-phosphate. 5'-Methylthioadenosine + Orthophosphate <=> Adenine + S-Methyl-5-thio-D-ribose 1-phosphate (R01402, EC 2.4.2.28). Catalysed by purine-nucleoside/S-methyl-5'-thioadenosine phosphorylase / adenosine deaminase: Avi_3173.
  2-Hydroxy-3-keto-5-methylthiopentenyl-1-phosphate <=> 1,2-Dihydroxy-5-(methylthio)pent-1-en-3-one. 2-Hydroxy-3-keto-5-methylthiopentenyl-1-phosphate + H2O <=> 1,2-Dihydroxy-5-(methylthio)pent-1-en-3-one + Orthophosphate (R07394, EC 3.1.3.87). Catalysed by 2-hydroxy-3-keto-5-methylthiopentenyl-1-phosphate phosphatase: Avi_5523.
  Geranylgeranyl diphosphate <=> Prephytoene diphosphate. 2 Geranylgeranyl diphosphate <=> Diphosphate + Prephytoene diphosphate (R02065, EC 2.5.1.32). Catalysed by 15-cis-phytoene synthase: crtB (Avi_2656).
  Prephytoene diphosphate <=> 15-cis-Phytoene. Prephytoene diphosphate <=> Diphosphate + 15-cis-Phytoene (R04218, EC 2.5.1.32). Catalysed by 15-cis-phytoene synthase: crtB.
  trans-Anhydromevalonate 5-phosphate <=> Isopentenyl phosphate. trans-Anhydromevalonate 5-phosphate <=> Isopentenyl phosphate + CO2 (R12895, EC 4.1.1.126). Catalysed by flavin prenyltransferase: Avi_7528.
  (5S,6S)-6-Amino-5-hydroxycyclohexa-1,3-diene-1-carboxylate <=> (1R,6S)-6-Amino-5-oxocyclohex-2-ene-1-carboxylate (R09707, EC 5.3.3.17). Catalysed by trans-2,3-dihydro-3-hydroxyanthranilate isomerase: Avi_2772.
  D-Lysine <=> 6-Amino-2-oxohexanoate (R13034). Catalysed by D-lysine oxidase: dadA (Avi_0844).
  Delta1-Piperideine-2-carboxylate <=> L-Pipecolate. L-Pipecolate + NADP+ <=> Delta1-Piperideine-2-carboxylate + NADPH + H+ (R02203, EC 1.5.1.21). Catalysed by delta1-piperideine-2-carboxylate reductase: mdh (Avi_7014).
  L-Pipecolate <=> (S)-2,3,4,5-Tetrahydropyridine-2-carboxylate. (S)-2,3,4,5-Tetrahydropyridine-2-carboxylate <=> L-Pipecolate (R08414). Catalysed by L-pipecolate oxidase: ordL (Avi_5718).
  L-2-Aminoadipate 6-semialdehyde <=> L-2-Aminoadipate (R13037). Catalysed by L-aminoadipate-semialdehyde dehydrogenase: Avi_5719.
  Hydroxypyruvate <=> D-Glycerate. D-Glycerate + NAD+ <=> Hydroxypyruvate + NADH + H+ (R01388, EC 1.1.1.26, 1.1.1.81). Catalysed by glyoxylate reductase: Avi_0314; glyoxylate/hydroxypyruvate reductase: Avi_0248, Avi_5861.
  D-Glycerate <=> 2-Phospho-D-glycerate. D-Glycerate + ATP <=> 2-Phospho-D-glycerate + ADP (R08572, EC 2.7.1.165). Catalysed by glycerate 2-kinase: Avi_0477, Avi_9119.
  2-Phosphoglycolate <=> Glycolate. 2-Phosphoglycolate + H2O <=> Glycolate + Orthophosphate (R01334, EC 3.1.3.18). Catalysed by phosphoglycolate phosphatase: Avi_0898, gph (Avi_2080), Avi_2262, Avi_8278.
  Glycolate + Oxygen <=> Glyoxylate + Hydrogen peroxide (R00475, EC 1.1.3.15). Catalysed by glycolate dehydrogenase FAD-linked subunit: glcD (Avi_5786), Avi_7674, Avi_7676; glycolate dehydrogenase FAD-binding subunit: glcE (Avi_5788); glycolate dehydrogenase iron-sulfur subunit: glcF (Avi_5789).
  Hydroxypyruvate <=> D-Glycerate. D-Glycerate + NADP+ <=> Hydroxypyruvate + NADPH + H+ (R01392, EC 1.1.1.79, 1.1.1.81). Catalysed by glyoxylate/hydroxypyruvate reductase: Avi_0248, Avi_5861.
  D-Ribulose 1-phosphate <=> Glycerone phosphate. D-Ribulose 1-phosphate <=> Glycerone phosphate + Glycolaldehyde (R12696, EC 4.1.2.17). Catalysed by L-fuculose-phosphate aldolase: Avi_5230.
  Demethylmenaquinol <=> Menaquinol. Demethylmenaquinol + S-Adenosyl-L-methionine <=> Menaquinol + S-Adenosyl-L-homocysteine (R09736, EC 2.1.1.163). Catalysed by demethylmenaquinone methyltransferase / 2-methoxy-6-polyprenyl-1,4-benzoquinol methylase: ubiE.
  L-Xylulose <=> Xylitol. Xylitol + NADP+ <=> L-Xylulose + NADPH + H+ (R01904, EC 1.1.1.10). Catalysed by L-xylulose reductase: cbr (Avi_5343).
  D-Xylulose <=> D-Xylulose 5-phosphate. ATP + D-Xylulose <=> ADP + D-Xylulose 5-phosphate (R01639, EC 2.7.1.17). Catalysed by xylulokinase: xylB (Avi_3833), Avi_5229.
  trans-Cinnamate <=> cis-3-(3-Carboxyethenyl)-3,5-cyclohexadiene-1,2-diol. trans-Cinnamate + Oxygen + NADH + H+ <=> cis-3-(3-Carboxyethenyl)-3,5-cyclohexadiene-1,2-diol + NAD+ (R06783, EC 1.14.12.19). Catalysed by 3-phenylpropionate/trans-cinnamate dioxygenase ferredoxin reductase component: Avi_1426, Avi_7682.
  trans-3-Hydroxycinnamate <=> trans-2,3-Dihydroxycinnamate. trans-3-Hydroxycinnamate + Oxygen + NADH + H+ <=> trans-2,3-Dihydroxycinnamate + H2O + NAD+ (R06787, EC 1.14.13.127). Catalysed by 3-(3-hydroxy-phenyl)propionate hydroxylase: Avi_5443, Avi_7425.
  5-Carboxy-2-pentenoyl-CoA <=> (3S)-3-Hydroxyadipyl-CoA. 5-Carboxy-2-pentenoyl-CoA + H2O <=> (3S)-3-Hydroxyadipyl-CoA (R06942, EC 4.2.1.17). Catalysed by 3-hydroxyacyl-CoA dehydrogenase / enoyl-CoA hydratase / 3-hydroxybutyryl-CoA epimerase: fadB.
  (3S)-3-Hydroxyadipyl-CoA <=> 3-Oxoadipyl-CoA. (3S)-3-Hydroxyadipyl-CoA + NAD+ <=> 3-Oxoadipyl-CoA + NADH + H+ (R06941, EC 1.1.1.157, 1.1.1.35). Catalysed by 3-hydroxybutyryl-CoA dehydrogenase: hbdA (Avi_4015); 3-hydroxyacyl-CoA dehydrogenase / enoyl-CoA hydratase / 3-hydroxybutyryl-CoA epimerase: fadB.
  Coproporphyrin III <=> Fe-coproporphyrin III. Fe-coproporphyrin III + 2 H+ <=> Coproporphyrin III + Fe2+ (R11329, EC 4.99.1.9). Catalysed by protoporphyrin/coproporphyrin ferrochelatase: hemH.
  Oxaloacetate <=> Phosphoenolpyruvate. ATP + Oxaloacetate <=> ADP + Phosphoenolpyruvate + CO2 (R00341, EC 4.1.1.49). Catalysed by phosphoenolpyruvate carboxykinase (ATP): pckA (Avi_0042).
  L-Galactose <=> L-Galactono-1,4-lactone. L-Galactose + NAD+ <=> L-Galactono-1,4-lactone + NADH + H+ (R07675, EC 1.1.1.122). Catalysed by D-threo-aldose 1-dehydrogenase: Avi_5131, fdh (Avi_6096).
  Oxaloacetate <=> L-Aspartate. L-Aspartate + 2-Oxoglutarate <=> Oxaloacetate + L-Glutamate (R00355, EC 2.6.1.1). Catalysed by aspartate aminotransferase: aatA; aspartate aminotransferase: Avi_7524.
  Glycine <=> 5-Aminolevulinate. Succinyl-CoA + Glycine <=> 5-Aminolevulinate + CoA + CO2 (R00830, EC 2.3.1.37). Catalysed by 5-aminolevulinate synthase: hemA (Avi_4085).
  Sirohydrochlorin <=> Siroheme. Siroheme + 2 H+ <=> Fe2+ + Sirohydrochlorin (R02864, EC 4.99.1.4). Catalysed by uroporphyrin-III C-methyltransferase / precorrin-2 dehydrogenase / sirohydrochlorin ferrochelatase: cysG.
  N-Acetyl-L-citrulline <=> L-Citrulline. N-Acetyl-L-citrulline + H2O <=> Acetate + L-Citrulline (R09107, EC 3.5.1.16). Catalysed by acetylornithine deacetylase: argE.
  Anthraniloyl-CoA <=> 2-Methylquinolin-4-ol. Anthraniloyl-CoA + 2 Malonyl-CoA <=> 2-Methylquinolin-4-ol + 3 CO2 + 3 CoA (R12049, EC 2.3.1.-). Catalysed by acyl carrier protein: acpP (Avi_1530).
  Indoleglycerol phosphate <=> Indole. Indoleglycerol phosphate <=> Indole + D-Glyceraldehyde 3-phosphate (R02340, EC 4.2.1.20). Catalysed by tryptophan synthase alpha chain: trpA; tryptophan synthase beta chain: trpB.
  Acetate <=> Acetyl-CoA. ATP + Acetate + CoA <=> AMP + Diphosphate + Acetyl-CoA (R00235, EC 6.2.1.1). Catalysed by acetyl-CoA synthetase: Avi_3985, acs (Avi_4377).
  L-Gulonate <=> L-Gulono-1,4-lactone. L-Gulono-1,4-lactone + H2O <=> L-Gulonate (R02933, EC 3.1.1.17). Catalysed by gluconolactonase: Avi_5723.
  5,10-Methylenetetrahydrofolate <=> 5-Methyltetrahydrofolate. 5-Methyltetrahydrofolate + NAD+ <=> 5,10-Methylenetetrahydrofolate + NADH + H+ (R07168, EC 1.5.1.54). Catalysed by methylenetetrahydrofolate reductase (NADH): metF (Avi_2925), metF (Avi_5841).
  Phosphoenolpyruvate <=> 3-Phosphonopyruvate (R00661, EC 5.4.2.9). Catalysed by phosphoenolpyruvate phosphomutase: Avi_3412.
  3-Phosphonopyruvate <=> Phosphonoacetaldehyde. 3-Phosphonopyruvate <=> Phosphonoacetaldehyde + CO2 (R04053, EC 4.1.1.82). Catalysed by phosphonopyruvate decarboxylase: Avi_3414.
  Thiamin monophosphate <=> Thiamine. Thiamin monophosphate + H2O <=> Thiamine + Orthophosphate (R02135, EC 3.1.3.1, 3.1.3.100). Catalysed by alkaline phosphatase: Avi_0605; ribosome biogenesis GTPase / thiamine phosphate phosphatase: Avi_5544.
  Thiamine <=> Thiamin diphosphate. ATP + Thiamine <=> AMP + Thiamin diphosphate (R00619, EC 2.7.6.2). Catalysed by thiamine pyrophosphokinase: Avi_4260.
  2-trans,6-trans-Farnesal <=> Farnesoic acid. 2-trans,6-trans-Farnesal + NAD+ + H2O <=> Farnesoic acid + NADH + H+ (R08146, EC 1.2.1.3). Catalysed by aldehyde dehydrogenase (NAD+): Avi_3559, vdh, Avi_5673, Avi_8188.
  Maleamate <=> Maleic acid. Maleic acid + Ammonia <=> Maleamate + H2O (R03540, EC 3.5.1.107). Catalysed by maleamate amidohydrolase: Avi_7125.
  Maleic acid <=> Fumarate (R01087, EC 5.2.1.1). Catalysed by maleate isomerase: Avi_7410.
  L-Threonine <=> 2-Oxobutanoate. L-Threonine <=> 2-Oxobutanoate + Ammonia (R00996, EC 4.3.1.19). Catalysed by threonine dehydratase: ilvA.
  (Gal)1 (GlcNAc)2 (S)1 <=> (Gal)1 (GlcNAc)1 (S)1. G13074 + H2O <=> G01391 + N-Acetyl-D-glucosamine (R07809, EC 3.2.1.52). Catalysed by hexosaminidase: Avi_6251.
  (Gal)1 (GlcNAc)2 (S)2 <=> (Gal)1 (GlcNAc)1 (S)1. G13073 + H2O <=> G01391 + N-Acetyl-D-glucosamine 6-sulfate (R07810, EC 3.2.1.52). Catalysed by hexosaminidase: Avi_6251.
  S-Adenosyl-L-homocysteine <=> S-Ribosyl-L-homocysteine. S-Adenosyl-L-homocysteine + H2O <=> S-Ribosyl-L-homocysteine + Adenine (R00194, EC 3.2.2.9). Catalysed by adenosylhomocysteine nucleosidase: pfs.
  7,8-Dihydroneopterin 3'-triphosphate <=> 6-Pyruvoyltetrahydropterin. 7,8-Dihydroneopterin 3'-triphosphate <=> 6-Pyruvoyltetrahydropterin + Triphosphate (R04286, EC 4.2.3.12). Catalysed by 6-pyruvoyltetrahydropterin/6-carboxytetrahydropterin synthase: exsC.
  Ammonia <=> L-Glutamine. ATP + L-Glutamate + Ammonia <=> ADP + Orthophosphate + L-Glutamine (R00253, EC 6.3.1.2). Catalysed by glutamine synthetase: glnA (Avi_0800), glnA (Avi_1406), glnA (Avi_2375), glnA (Avi_3344), glnA (Avi_5752).

Name of this pathway: Metabolic pathways - Allorhizobium ampelinum
KEGG pathway avi01100
